KBase model GCF_000013985.1: Reactions with no subsystem (part 2 of 2)
Organism: Sphingopyxis alaskensis RB2256
202 reactions and 208 genes.

reaction | equation | compartment | EC | gene rule | PMID
6-methyl-trans-oct-2-enoyl-ACP:NAD+ oxidoreductase (A-specific) | NADH + H+ + 6-methyl-trans-oct-2-enoyl-ACP => NAD + 6-methyl-octanoyl-ACP | cytosol | 1.3.1.0 | SALA_RS03290 | -
6-methyl-octanoyl-ACP:malonyl-[acyl-carrier-protein] C-acyltransferase (decarboxylating) | Malonyl-acyl-carrierprotein- + 6-methyl-octanoyl-ACP => CO2 + ACP + 8-methyl-3-oxo-decanoyl-ACP | cytosol | 2.3.1.0 | SALA_RS07190 and SALA_RS15965 and SALA_RS01395 | -
8-methyl-3-oxo-decanoyl-ACP:NADP+ oxidoreductase | NADPH + H+ + 8-methyl-3-oxo-decanoyl-ACP <=> NADP + 8-methyl-3-hydroxy-decanoyl-ACP | cytosol | 1.1.1.0 | SALA_RS04375 and SALA_RS09420 and SALA_RS01225 and SALA_RS09630 and SALA_RS02790 | -
8-methyl-3-hydroxy-decanoyl-ACP hydro-lyase | 8-methyl-3-hydroxy-decanoyl-ACP => H2O + 8-methyl-trans-dec-2-enoyl-ACP | cytosol | 4.2.1.0 | - | -
8-methyl-trans-dec-2-enoyl-ACP:NAD+ oxidoreductase (A-specific) | NADH + H+ + 8-methyl-trans-dec-2-enoyl-ACP => NAD + 8-methyl-decanoyl-ACP | cytosol | 1.3.1.0 | SALA_RS03290 | -
8-methyl-decanoyl-ACP:malonyl-[acyl-carrier-protein] C-acyltransferase (decarboxylating) | Malonyl-acyl-carrierprotein- + 8-methyl-decanoyl-ACP => CO2 + ACP + 10-methyl-3-oxo-dodecanoyl-ACP | cytosol | 2.3.1.0 | SALA_RS07190 and SALA_RS15965 and SALA_RS01395 | -
10-methyl-3-oxo-dodecanoyl-ACP:NADP+ oxidoreductase | NADPH + H+ + 10-methyl-3-oxo-dodecanoyl-ACP <=> NADP + 10-methyl-3-hydroxy-dodecanoyl-ACP | cytosol | 1.1.1.0 | SALA_RS04375 and SALA_RS09420 and SALA_RS01225 and SALA_RS09630 and SALA_RS02790 | -
10-methyl-3-hydroxy-dodecanoyl-ACP hydro-lyase | 10-methyl-3-hydroxy-dodecanoyl-ACP => H2O + 10-methyl-trans-dodec-2-enoyl-ACP | cytosol | 4.2.1.0 | - | -
10-methyl-trans-dodec-2-enoyl-ACP:NAD+ oxidoreductase (A-specific) | NADH + H+ + 10-methyl-trans-dodec-2-enoyl-ACP => NAD + 10-methyl-dodecanoyl-ACP | cytosol | 1.3.1.0 | SALA_RS03290 | -
10-methyl-dodecanoyl-ACP:malonyl-[acyl-carrier-protein] C-acyltransferase (decarboxylating) | Malonyl-acyl-carrierprotein- + 10-methyl-dodecanoyl-ACP => CO2 + ACP + 12-methyl-3-oxo-tetra-decanoyl-ACP | cytosol | 2.3.1.0 | SALA_RS07190 and SALA_RS15965 and SALA_RS01395 | -
12-methyl-3-oxo-tetra-decanoyl-ACP:NADP+ oxidoreductase | NADPH + H+ + 12-methyl-3-oxo-tetra-decanoyl-ACP <=> NADP + 12-methyl-3-hydroxy-tetra-decanoyl-ACP | cytosol | 1.1.1.0 | SALA_RS04375 and SALA_RS09420 and SALA_RS01225 and SALA_RS09630 and SALA_RS02790 | -
12-methyl-3-hydroxy-tetra-decanoyl-ACP hydro-lyase | 12-methyl-3-hydroxy-tetra-decanoyl-ACP => H2O + 12-methyl-trans-tetra-dec-2-enoyl-ACP | cytosol | 4.2.1.0 | - | -
12-methyl-trans-tetra-dec-2-enoyl-ACP:NAD+ oxidoreductase (A-specific) | NADH + H+ + 12-methyl-trans-tetra-dec-2-enoyl-ACP => NAD + 12-methyl-tetra-decanoyl-ACP | cytosol | 1.3.1.0 | SALA_RS03290 | -
12-methyl-tetra-decanoyl-ACP:malonyl-[acyl-carrier-protein] C-acyltransferase (decarboxylating) | Malonyl-acyl-carrierprotein- + 12-methyl-tetra-decanoyl-ACP => CO2 + ACP + 14-methyl-3-oxo-hexa-decanoyl-ACP | cytosol | 2.3.1.0 | SALA_RS07190 and SALA_RS15965 and SALA_RS01395 | -
14-methyl-3-oxo-hexa-decanoyl-ACP:NADP+ oxidoreductase | NADPH + H+ + 14-methyl-3-oxo-hexa-decanoyl-ACP <=> NADP + 14-methyl-3-hydroxy-hexa-decanoyl-ACP | cytosol | 1.1.1.0 | SALA_RS04375 and SALA_RS09420 and SALA_RS01225 and SALA_RS09630 and SALA_RS02790 | -
14-methyl-3-hydroxy-hexa-decanoyl-ACP hydro-lyase | 14-methyl-3-hydroxy-hexa-decanoyl-ACP => H2O + 14-methyl-trans-hexa-dec-2-enoyl-ACP | cytosol | 4.2.1.0 | - | -
14-methyl-trans-hexa-dec-2-enoyl-ACP:NAD+ oxidoreductase (A-specific) | NADH + H+ + 14-methyl-trans-hexa-dec-2-enoyl-ACP => NAD + 14-methyl-hexa-decanoyl-ACP | cytosol | 1.3.1.0 | SALA_RS03290 | -
citrate hydroxymutase | Citrate <=> Isocitrate | cytosol | 4.2.1.3 | SALA_RS10660 | -
DNA replication | => DNA replication | cytosol | - | SALA_RS06355 and SALA_RS10725 and SALA_RS02115 and SALA_RS11560 and SALA_RS15360 and SALA_RS15120 and SALA_RS04005 and SALA_RS06105 and SALA_RS05500 and SALA_RS15200 and SALA_RS03530 and SALA_RS00010 and SALA_RS04945 and SALA_RS05945 and SALA_RS02755 and SALA_RS05755 and SALA_RS05760 and SALA_RS15320 and SALA_RS05870 | -
aminopeptidase | H2O + gly-asp-L <=> Glycine + L-Aspartate | cytosol | 3.4.13.18 | SALA_RS01895 or (SALA_RS08955 and SALA_RS12180) or SALA_RS02380 or SALA_RS14375 or SALA_RS03555 or SALA_RS14375 | -
Gly-Phe aminopeptidase | H2O + Gly-Phe <=> Glycine + L-Phenylalanine | cytosol | 3.4.11.2 | SALA_RS01895 or (SALA_RS08955 and SALA_RS12180) or SALA_RS02380 or SALA_RS14375 or SALA_RS03555 or SALA_RS14375 | -
aminopeptidase | H2O + L-alanylglycine <=> Glycine + L-Alanine | cytosol | 3.4.13.18 | SALA_RS01895 or (SALA_RS08955 and SALA_RS12180) or SALA_RS02380 or SALA_RS14375 or SALA_RS03555 or SALA_RS14375 | -
Gly-Try aminopeptidase | H2O + Gly-Tyr <=> Glycine + L-Tyrosine | cytosol | 3.4.11.2 | SALA_RS01895 or (SALA_RS08955 and SALA_RS12180) or SALA_RS02380 or SALA_RS14375 or SALA_RS03555 or SALA_RS14375 | -
aminopeptidase | H2O + Gly-Gln <=> Glycine + L-Glutamine | cytosol | 3.4.13.18 | SALA_RS01895 or (SALA_RS08955 and SALA_RS12180) or SALA_RS02380 or SALA_RS14375 or SALA_RS03555 or SALA_RS14375 | -
Gly-Cys aminopeptidase | H2O + Gly-Cys <=> Glycine + L-Cysteine | cytosol | 3.4.11.2 | SALA_RS01895 or (SALA_RS08955 and SALA_RS12180) or SALA_RS02380 or SALA_RS14375 or SALA_RS03555 or SALA_RS14375 | -
methionyl aminopeptidase | H2O + gly-glu-L <=> L-Glutamate + Glycine | cytosol | - | SALA_RS01895 or (SALA_RS08955 and SALA_RS12180) or SALA_RS02380 or SALA_RS14375 or SALA_RS03555 or SALA_RS14375 | -
10-Formyltetrahydrofolate:L-glutamate ligase (ADP-forming) | ATP + L-Glutamate + 10-Formyltetrahydrofolate => ADP + Phosphate + H+ + 10-Formyl-THF-L-glutamate | cytosol | 6.3.2.12, 6.3.2.17 | SALA_RS05360 | -
methionyl aminopeptidase | H2O + ala-L-glu-L <=> L-Glutamate + L-Alanine | cytosol | - | SALA_RS01895 or (SALA_RS08955 and SALA_RS12180) or SALA_RS02380 or SALA_RS14375 or SALA_RS03555 or SALA_RS14375 | -
4-Hydroxy-L-glutamate:2-oxoglutarate aminotransferase | 2-Oxoglutarate + 4-Hydroxy-L-glutamate <=> L-Glutamate + 4-Hydroxy-2-oxoglutarate | cytosol | 2.6.1.23 | SALA_RS02535 and SALA_RS00875 | -
gamma-glutamyltranspeptidase family protein | L-Glutamate + H+ + L-3-Cyanoalanine => H2O + CO2 + gamma-Glutamyl-3-aminopropiononitrile | cytosol | 2.3.2.2 | SALA_RS03400 and SALA_RS10070 | -
methionyl aminopeptidase | H2O + ala-L-Thr-L <=> L-Alanine + L-Threonine | cytosol | - | SALA_RS01895 or (SALA_RS08955 and SALA_RS12180) or SALA_RS02380 or SALA_RS14375 or SALA_RS03555 or SALA_RS14375 | -
aminopeptidase | H2O + Ala-Gln <=> L-Alanine + L-Glutamine | cytosol | 3.4.13.18 | SALA_RS01895 or (SALA_RS08955 and SALA_RS12180) or SALA_RS02380 or SALA_RS14375 or SALA_RS03555 or SALA_RS14375 | -
aminopeptidase | H2O + ala-L-asp-L <=> L-Alanine + L-Aspartate | cytosol | 3.4.13.18 | SALA_RS01895 or (SALA_RS08955 and SALA_RS12180) or SALA_RS02380 or SALA_RS14375 or SALA_RS03555 or SALA_RS14375 | -
aminopeptidase | H2O + Ala-His <=> L-Alanine + L-Histidine | cytosol | 3.4.13.18 | SALA_RS01895 or (SALA_RS08955 and SALA_RS12180) or SALA_RS02380 or SALA_RS14375 or SALA_RS03555 or SALA_RS14375 | -
methionyl aminopeptidase | H2O + H+ + met-L-ala-L <=> L-Alanine + L-Methionine | cytosol | - | SALA_RS01895 or (SALA_RS08955 and SALA_RS12180) or SALA_RS02380 or SALA_RS14375 or SALA_RS03555 or SALA_RS14375 | -
aminopeptidase | H2O + Gly-Met <=> Glycine + L-Methionine | cytosol | 3.4.13.18 | SALA_RS01895 or (SALA_RS08955 and SALA_RS12180) or SALA_RS02380 or SALA_RS14375 or SALA_RS03555 or SALA_RS14375 | -
Gly-Leu aminopeptidase | H2O + Gly-Leu <=> Glycine + L-Leucine | cytosol | 3.4.11.2 | SALA_RS01895 or (SALA_RS08955 and SALA_RS12180) or SALA_RS02380 or SALA_RS14375 or SALA_RS03555 or SALA_RS14375 | -
methionyl aminopeptidase | H2O + gly-asn-L <=> Glycine + L-Asparagine | cytosol | - | SALA_RS01895 or (SALA_RS08955 and SALA_RS12180) or SALA_RS02380 or SALA_RS14375 or SALA_RS03555 or SALA_RS14375 | -
L-phenylalanine,tetrahydrobiopterin:oxygen oxidoreductase(4-hydroxylating) | O2 + L-Phenylalanine + Tetrahydrobiopterin => L-Tyrosine + 4a-Hydroxytetrahydrobiopterin | cytosol | 1.14.16.1 | SALA_RS02780 and SALA_RS07060 | -
4a-hydroxytetrahydrobiopterin hydro-lyase | 4a-Hydroxytetrahydrobiopterin <=> H2O + Dihydrobiopterin | cytosol | 4.2.1.96 | SALA_RS09270 | -
NAD kinase (dTTP) | NAD + TTP <=> NADP + H+ + dTDP | cytosol | 2.7.1.23 | SALA_RS08420 | -
methionyl aminopeptidase | H2O + gly-pro-L => Glycine + L-Proline | cytosol | - | SALA_RS01895 or (SALA_RS08955 and SALA_RS12180) or SALA_RS02380 or SALA_RS14375 or SALA_RS03555 or SALA_RS14375 | -
(S)-2-methylbutanoyl-CoA:oxygen 2,3-oxidoreductase | O2 + 2 2-Methylbutyryl-CoA => 2 H2O + 2 Tiglyl-CoA | cytosol | 1.3.99.2 | (SALA_RS07755 and SALA_RS11795 and SALA_RS09440 and SALA_RS16425 and SALA_RS08610 and SALA_RS16410 and SALA_RS16035 and SALA_RS08315 and SALA_RS08305 and SALA_RS15310) or SALA_RS04340 | -
FACOAL150(anteiso) | ATP + CoA + fa4 => PPi + AMP + fa4coa | cytosol | 6.2.1.3 | SALA_RS16335 and SALA_RS00860 and SALA_RS04385 and SALA_RS04445 and SALA_RS04590 and SALA_RS04600 and SALA_RS01110 and SALA_RS09470 and SALA_RS02450 and SALA_RS08965 and SALA_RS09810 and SALA_RS01105 and SALA_RS03405 | -
NCAIR synthetase and NCAIR mutase | ATP + H2CO3 + AIR => ADP + Phosphate + H+ + 5'-Phosphoribosyl-4-carboxy-5-aminoimidazole | cytosol | - | SALA_RS12045 and SALA_RS12040 | -
FMN-dependent monooxygenase (hexanesulfonate) | O2 + FMNH2 + hexanesulfonate => H2O + FMN + H+ + Sulfite + hexanal | cytosol | - | SALA_RS08445 | -
14-methyl-trans-pentadec-2-enoyl-ACP:NAD+ oxidoreductase (A-specific) | NADH + H+ + 14-methyl-trans-pentadec-2-enoyl-ACP => NAD + 14-methyl-pentadecanoyl-ACP | cytosol | 1.3.1.0 | SALA_RS03290 | -
4-amino-5-hydroxymethyl-2-methylpyrimidine synthetase | H2O + AIR <=> 0.5 O2 + Phosphate + H+ + Glycolaldehyde + Toxopyrimidine | cytosol | - | SALA_RS12085 | -
Acetyl-CoA:carbon-dioxide ligase (ADP-forming) | Acetyl-CoA + Carboxybiotin-carboxyl-carrier protein => Malonyl-CoA + Holo-[carboxylase] | cytosol | 6.4.1.2 | SALA_RS09135 and SALA_RS05365 | -
10-methyl-trans-undec-2-enoyl-ACP:NAD+ oxidoreductase (A-specific) | NADH + H+ + 10-methyl-trans-undec-2-enoyl-ACP => NAD + 10-methyl-undecanoyl-ACP | cytosol | 1.3.1.0 | SALA_RS03290 | -
10-methyl-undecanoyl-ACP:malonyl-[acyl-carrier-protein] C-acyltransferase (decarboxylating) | Malonyl-acyl-carrierprotein- + 10-methyl-undecanoyl-ACP => CO2 + ACP + 12-methyl-3-oxo-tridecanoyl-ACP | cytosol | 2.3.1.0 | SALA_RS07190 and SALA_RS15965 and SALA_RS01395 | -
12-methyl-3-oxo-tridecanoyl-ACP:NADP+ oxidoreductase | NADPH + H+ + 12-methyl-3-oxo-tridecanoyl-ACP <=> NADP + 12-methyl-3-hydroxy-tridecanoyl-ACP | cytosol | 1.1.1.0 | SALA_RS04375 and SALA_RS09420 and SALA_RS01225 and SALA_RS09630 and SALA_RS02790 | -
6-methyl-trans-hept-2-enoyl-ACP:NAD+ oxidoreductase (A-specific) | NADH + H+ + 6-methyl-trans-hept-2-enoyl-ACP => NAD + 6-methyl-heptanoyl-ACP | cytosol | 1.3.1.0 | SALA_RS03290 | -
6-methyl-heptanoyl-ACP:malonyl-[acyl-carrier-protein] C-acyltransferase (decarboxylating) | Malonyl-acyl-carrierprotein- + 6-methyl-heptanoyl-ACP => CO2 + ACP + 8-methyl-3-oxo-nonanoyl-ACP | cytosol | 2.3.1.0 | SALA_RS07190 and SALA_RS15965 and SALA_RS01395 | -
8-methyl-3-oxo-nonanoyl-ACP:NADP+ oxidoreductase | NADPH + H+ + 8-methyl-3-oxo-nonanoyl-ACP <=> NADP + 8-methyl-3-hydroxy-nonanoyl-ACP | cytosol | 1.1.1.0 | SALA_RS04375 and SALA_RS09420 and SALA_RS01225 and SALA_RS09630 and SALA_RS02790 | -
guanylate kinase (GMP:dATP) | H+ + dATP + GMP <=> GDP + dADP | cytosol | - | SALA_RS16015 | -
RNA transcription | => RNA transcription | cytosol | - | SALA_RS00035 and SALA_RS10735 and SALA_RS07525 and SALA_RS13850 and SALA_RS02840 and SALA_RS04940 and SALA_RS07530 and SALA_RS03070 and SALA_RS06115 | -
Ferrocytochrome-c:oxygen oxidoreductase | O2 + 4 H+ + 4 Cytochrome c2+ <=> 2 H2O + 4 Cytochrome c3+ | cytosol | 1.7.2.1, 1.9.3.1 | SALA_RS07125 or SALA_RS08510 or SALA_RS07120 or SALA_RS08515 or SALA_RS08520 or SALA_RS08525 or SALA_RS07105 | -
aldehyde dehydrogenase (aminoacetaldehyde, NAD) | H2O + NAD + Aminoacetaldehyde => NADH + Glycine + 2 H+ | cytosol | - | SALA_RS03930 and SALA_RS12505 | -
aminopeptidase | H2O + Ala-Leu => L-Alanine + L-Leucine | cytosol | 3.4.13.18 | SALA_RS01895 or (SALA_RS08955 and SALA_RS12180) or SALA_RS02380 or SALA_RS14375 or SALA_RS03555 or SALA_RS14375 | -
FACOAL170(anteiso) | ATP + CoA + fa12 => PPi + AMP + fa12coa | cytosol | 6.2.1.3 | SALA_RS16335 and SALA_RS00860 and SALA_RS04385 and SALA_RS04445 and SALA_RS04590 and SALA_RS04600 and SALA_RS01110 and SALA_RS09470 and SALA_RS02450 and SALA_RS08965 and SALA_RS09810 and SALA_RS01105 and SALA_RS03405 | -
Protein biosynthesis | => Protein biosynthesis | cytosol | - | SALA_RS10385 and SALA_RS02720 and SALA_RS05740 and SALA_RS03610 and SALA_RS14950 and SALA_RS14330 and SALA_RS08755 and SALA_RS14275 and SALA_RS08195 and SALA_RS14325 and SALA_RS01215 and SALA_RS06360 and SALA_RS14370 and SALA_RS01220 and SALA_RS13825 and SALA_RS14345 and SALA_RS14285 and SALA_RS04230 and SALA_RS14165 and SALA_RS14955 and SALA_RS09660 and SALA_RS12020 and SALA_RS16185 and SALA_RS13995 and SALA_RS14365 and SALA_RS13880 and SALA_RS09650 and SALA_RS03455 and SALA_RS00585 and SALA_RS14340 and SALA_RS04700 and SALA_RS14250 and SALA_RS13845 and SALA_RS15770 and SALA_RS09900 and SALA_RS14350 and SALA_RS04175 and SALA_RS14310 and SALA_RS14320 and SALA_RS02835 and SALA_RS15250 and SALA_RS14305 and SALA_RS01240 and SALA_RS14300 and SALA_RS15370 and SALA_RS14260 and SALA_RS04225 and SALA_RS03955 and SALA_RS14290 and SALA_RS14255 and SALA_RS04235 and SALA_RS09955 and SALA_RS08385 and SALA_RS02850 and SALA_RS08905 and SALA_RS08110 and SALA_RS05240 and SALA_RS01745 and SALA_RS08650 and SALA_RS07200 and SALA_RS10250 and SALA_RS14295 and SALA_RS14270 and SALA_RS09655 and SALA_RS14315 and SALA_RS14280 and SALA_RS08655 and SALA_RS14265 and SALA_RS10380 and SALA_RS07310 and SALA_RS02845 and SALA_RS14170 and SALA_RS00040 and SALA_RS14995 and SALA_RS14335 and SALA_RS08200 | -
FMNH2-dependent monooxygenase (butanesulfonate) | O2 + FMNH2 + butanesulfonate => H2O + FMN + H+ + Sulfite + Butanal | cytosol | 1.14.14.5 | SALA_RS08445 | -
acyl-CoA dehydrogenase (decanoyl-CoA) | NADH + H+ + (2E)-Decenoyl-CoA => NAD + Decanoyl-CoA | cytosol | - | SALA_RS07755 and SALA_RS11795 and SALA_RS09440 and SALA_RS16425 and SALA_RS08610 and SALA_RS16410 and SALA_RS16035 and SALA_RS08305 and SALA_RS08315 and SALA_RS15310 | -
ATP:D-fructose 6-phosphotransferase | ATP + D-Fructose <=> ADP + H+ + D-fructose-6-phosphate | cytosol | 2.7.1.1, 2.7.1.4 | SALA_RS14610 | -
D-mannose-6-phosphate aldose-ketose-isomerase | D-mannose-6-phosphate <=> D-fructose-6-phosphate | cytosol | 5.3.1.8 | SALA_RS08080 | -
D-glucose-6-phosphate aldose-ketose-isomerase | D-glucose-6-phosphate <=> D-fructose-6-phosphate | cytosol | 5.3.1.9 | SALA_RS06125 | -
teichuronic acid (n=45), unlinked, GalNAc-GlcA repeated | 45 UDPglucuronate + 45 UDP-N-acetyl-D-galactosamine <=> 45 UDP + 45 UMP + teichuronic acid (GlcA + GalNac, 45 repeating unit) | cytosol | - | SALA_RS07970 | -
2-Acetolactate methylmutase | ALCTT <=> 2-Oxo-3-hydroxyisovalerate | cytosol | 5.4.99.3 | SALA_RS07460 | -
3-Oxooctodecanoyl-ACP:malonyl-[acyl-carrier-protein] C-acyltransferase (decarboxylating) | hexadecanoyl-acp + Malonyl-acyl-carrierprotein- => CO2 + ACP + 3-Oxooctodecanoyl-ACP | cytosol | 2.3.1.0 | SALA_RS07190 and SALA_RS15965 and SALA_RS01395 | -
3-Hydroxyoctodecanoyl-ACP:NADP+ oxidoreductase | NADPH + H+ + 3-Oxooctodecanoyl-ACP <=> NADP + 3-Hydroxyoctodecanoyl-ACP | cytosol | 1.1.1.0 | SALA_RS04375 and SALA_RS09420 and SALA_RS01225 and SALA_RS09630 and SALA_RS02790 | -
rxn04132 | H2O + 5-Hydroxyisourate => CO2 + H+ + (R)-Allantoin | cytosol | - | - | -
FACOAL140(ISO) | ATP + CoA + fa1 => PPi + AMP + fa1coa | cytosol | 6.2.1.3 | SALA_RS16335 and SALA_RS00860 and SALA_RS04385 and SALA_RS04445 and SALA_RS04590 and SALA_RS04600 and SALA_RS01110 and SALA_RS09470 and SALA_RS02450 and SALA_RS08965 and SALA_RS09810 and SALA_RS01105 and SALA_RS03405 | -
beta-glucosidase (methyl-alpha-D-glucoside) | H2O + alpha-Methyl-D-glucoside <=> D-Glucose + Methanol | cytosol | 3.2.1.21 | SALA_RS05110 and SALA_RS07665 | -
beta-glucosidase | H2O + beta-Methylglucoside <=> D-Glucose + Methanol | cytosol | 3.2.1.21 | SALA_RS05110 and SALA_RS07665 | -
4-methyl-trans-pent-2-enoyl-ACP:NAD+ oxidoreductase (A-specific) | NADH + H+ + 4-methyl-trans-pent-2-enoyl-ACP => NAD + 4-methyl-pentanoyl-ACP | cytosol | 1.3.1.0 | SALA_RS03290 | -
4-methyl-pentanoyl-ACP:malonyl-[acyl-carrier-protein] C-acyltransferase (decarboxylating) | Malonyl-acyl-carrierprotein- + 4-methyl-pentanoyl-ACP => CO2 + ACP + 6-methyl-3-oxo-heptanoyl-ACP | cytosol | 2.3.1.0 | SALA_RS07190 and SALA_RS15965 and SALA_RS01395 | -
6-methyl-3-oxo-heptanoyl-ACP:NADP+ oxidoreductase | NADPH + H+ + 6-methyl-3-oxo-heptanoyl-ACP <=> NADP + 6-methyl-3-hydroxy-heptanoyl-ACP | cytosol | 1.1.1.0 | SALA_RS04375 and SALA_RS09420 and SALA_RS01225 and SALA_RS09630 and SALA_RS02790 | -
12-methyl-trans-tridec-2-enoyl-ACP:NAD+ oxidoreductase (A-specific) | NADH + H+ + 12-methyl-trans-tridec-2-enoyl-ACP => NAD + 12-methyl-tridecanoyl-ACP | cytosol | 1.3.1.0 | SALA_RS03290 | -
12-methyl-tridecanoyl-ACP:malonyl-[acyl-carrier-protein] C-acyltransferase (decarboxylating) | Malonyl-acyl-carrierprotein- + 12-methyl-tridecanoyl-ACP => CO2 + ACP + 14-methyl-3-oxo-pentadecanoyl-ACP | cytosol | 2.3.1.0 | SALA_RS07190 and SALA_RS15965 and SALA_RS01395 | -
14-methyl-3-oxo-pentadecanoyl-ACP:NADP+ oxidoreductase | NADPH + H+ + 14-methyl-3-oxo-pentadecanoyl-ACP <=> NADP + 14-methyl-3-hydroxy-pentadecanoyl-ACP | cytosol | 1.1.1.0 | SALA_RS04375 and SALA_RS09420 and SALA_RS01225 and SALA_RS09630 and SALA_RS02790 | -
Glycerone phosphate phosphohydrolase (alkaline optimum) | H2O + Glycerone-phosphate => Phosphate + Glycerone | cytosol | 3.1.3.1, 3.1.3.2 | SALA_RS00235 | -
glycerol-3-phosphate: acyl-coa acyltransferase (16:0) | H+ + Glycerol-3-phosphate + Palmitoyl-CoA => CoA + 1-hexadecanoyl-sn-glycerol 3-phosphate | cytosol | 2.3.1.15 | SALA_RS00980 or (SALA_RS07195 and SALA_RS06090) | -
palmitoyl-1-acylglycerol-3-phosphate O-acyltransferase | Palmitoyl-CoA + 1-hexadecanoyl-sn-glycerol 3-phosphate => CoA + 1,2-dihexadecanoyl-sn-glycerol 3-phosphate | cytosol | 2.3.1.51 | SALA_RS00975 and SALA_RS14690 and SALA_RS10500 and SALA_RS05815 | -
FACOAL170(ISO) | ATP + CoA + fa11 => PPi + AMP + fa11coa | cytosol | 6.2.1.3 | SALA_RS16335 and SALA_RS00860 and SALA_RS03405 and SALA_RS04385 and SALA_RS04445 and SALA_RS04590 and SALA_RS04600 and SALA_RS09470 and SALA_RS02450 and SALA_RS08965 and SALA_RS09810 and SALA_RS01105 and SALA_RS01110 | -
FACOAL150(ISO) | ATP + CoA + fa3 => PPi + AMP + fa3coa | cytosol | 6.2.1.3 | SALA_RS16335 and SALA_RS00860 and SALA_RS03405 and SALA_RS04385 and SALA_RS04445 and SALA_RS04590 and SALA_RS04600 and SALA_RS09470 and SALA_RS02450 and SALA_RS08965 and SALA_RS09810 and SALA_RS01105 and SALA_RS01110 | -
Dihydrolipoamide:NAD+ oxidoreductase | NAD + Dihydrolipoamide <=> NADH + H+ + Lipoamide | cytosol | 1.8.1.4 | SALA_RS00625 or SALA_RS11330 or SALA_RS06235 | -
8-methyl-trans-non-2-enoyl-ACP:NAD+ oxidoreductase (A-specific) | NADH + H+ + 8-methyl-trans-non-2-enoyl-ACP => NAD + 8-methyl-nonanoyl-ACP | cytosol | 1.3.1.0 | SALA_RS03290 | -
8-methyl-nonanoyl-ACP:malonyl-[acyl-carrier-protein] C-acyltransferase (decarboxylating) | Malonyl-acyl-carrierprotein- + 8-methyl-nonanoyl-ACP => CO2 + ACP + 10-methyl-3-oxo-undecanoyl-ACP | cytosol | 2.3.1.0 | SALA_RS07190 and SALA_RS15965 and SALA_RS01395 | -
10-methyl-3-oxo-undecanoyl-ACP:NADP+ oxidoreductase | NADPH + H+ + 10-methyl-3-oxo-undecanoyl-ACP <=> NADP + 10-methyl-3-hydroxy-undecanoyl-ACP | cytosol | 1.1.1.0 | SALA_RS04375 and SALA_RS09420 and SALA_RS01225 and SALA_RS09630 and SALA_RS02790 | -
acyl-CoA dehydrogenase (dodecanoyl-CoA) | NADH + H+ + (2E)-Dodecenoyl-CoA => NAD + Lauroyl-CoA | cytosol | - | SALA_RS07755 and SALA_RS11795 and SALA_RS09440 and SALA_RS16425 and SALA_RS08610 and SALA_RS16410 and SALA_RS16035 and SALA_RS08305 and SALA_RS08315 and SALA_RS15310 | -
rxn04133 | H2O + 5-Hydroxyisourate => CO2 + H+ + Allantoin | cytosol | - | - | -
Acetamide amidohydrolase | H2O + Acetamide => NH3 + Acetate | cytosol | 3.5.1.4 | SALA_RS09990 | -
Cystathionine L-homocysteine-lyase (deaminating) | H2O + Cystathionine => NH3 + Pyruvate + Homocysteine | cytosol | 4.4.1.8 | SALA_RS12300 and SALA_RS15560 | -
2-Acetolactate pyruvate-lyase (carboxylating) | TPP + ALCTT <=> Pyruvate + 2-Hydroxyethyl-ThPP | cytosol | 2.2.1.6 | SALA_RS07455 and SALA_RS07450 | -
(S)-2-Aceto-2-hydroxybutanoate pyruvate-lyase (carboxylating) | 2-Oxobutyrate + 2-Hydroxyethyl-ThPP <=> TPP + 2-Aceto-2-hydroxybutanoate | cytosol | 2.2.1.6 | SALA_RS07455 and SALA_RS07450 | -
trans-Octodec-2-enoyl-ACP:NAD+ oxidoreductase (A-specific) | NADH + H+ + trans-Octodec-2-enoyl-ACP => NAD + Octodecanoyl-ACP | cytosol | 1.3.1.0 | SALA_RS03290 | -
2-Methylpropanoyl-CoA:oxygen 2,3-oxidoreductase | O2 + 2 Isobutyryl-CoA => 2 H2O + 2 Methacrylyl-CoA | cytosol | 1.3.99.2 | SALA_RS04340 | -
rxn12008 | Isopentenyldiphosphate + all-trans-Heptaprenyl diphosphate => PPi + H+ + Farnesylfarnesylgeraniol | cytosol | 2.5.1.- | - | -
menaquinone biosynthesis protein-related | 2-Oxoglutarate + H+ + Isochorismate => CO2 + Pyruvate + SHCHC | cytosol | 2.5.1.64, 4.1.1.71, 4.1.3.- | - | -
S-Adenosyl-L-methionine hydrolase | H+ + 5-Methylthioadenosine + L-Homoserine => H2O + S-Adenosyl-L-methionine | cytosol | 3.3.1.2 | - | -
Adenosine 3',5'-bisphosphate 3'-phosphohydrolase | H2O + Adenosine 3-5-bisphosphate => Phosphate + AMP | cytosol | 3.1.3.7 | - | -
2-octaprenyl-6-methoxyphenol hydroxylase | O2 + 2-Octaprenyl-6-methoxyphenol => H2O + 2-Octaprenyl-6-methoxy-1,4-benzoquinone | cytosol | - | - | -
peptide-methionine:thioredoxin-disulfide S-oxidoreductase | H2O + trdox + Peptide-L-methionine <=> trdrd + Peptide-L-methionine (R)-S-oxide | cytosol | 1.8.4.12 | SALA_RS15135 and SALA_RS14575 and SALA_RS00500 and SALA_RS00645 | -
hydrogen peroxide reductase (thioredoxin) | H2O2 + trdrd => 2 H2O + trdox | cytosol | 1.11.1.- | SALA_RS02030 | -